One subsystem of AGORA2 Escherichia coli 541 15, a genome-scale metabolic model of Escherichia coli 541 15, version 2.01: 16 reactions and 19 genes.

reaction | equation | compartment | EC | gene rule | PMID
ATP phosphoribosyltransferase | ATP + 5-Phospho-alpha-D-ribose 1-diphosphate -> Diphosphate + 1-(5-Phosphoribosyl)-ATP | cytosol | 2.4.2.17 | 752785.3.1042_1.peg | -
phosphoribosyl-ATP pyrophosphatase | H2O + 1-(5-Phosphoribosyl)-ATP -> H+ + Diphosphate + 1-(5-Phosphoribosyl)-AMP | cytosol | 3.6.1.31 | 752785.3.1035_5_4.peg | -
phosphoribosyl-AMP cyclohydrolase | H2O + 1-(5-Phosphoribosyl)-AMP -> 1-(5-Phosphoribosyl)-5-[(5-phosphoribosylamino)methylideneamino]imidazole-4-carboxamide | cytosol | 3.5.4.19 | 752785.3.1035_5_4.peg | -
1-(5-phosphoribosyl)-5-[(5-phosphoribosylamino)methylideneamino)imidazole-4-carboxamide isomerase | 1-(5-Phosphoribosyl)-5-[(5-phosphoribosylamino)methylideneamino]imidazole-4-carboxamide <-> 5-[(5-phospho-1-deoxyribulos-1-ylamino)methylideneamino]-1-(5-phosphoribosyl)imidazole-4-carboxamide | cytosol | 5.3.1.16 | 752785.3.1037_6.peg | -
Imidazole-glycerol-3-phosphate synthase | L-glutamine + 5-[(5-phospho-1-deoxyribulos-1-ylamino)methylideneamino]-1-(5-phosphoribosyl)imidazole-4-carboxamide -> 5-Amino-1-(5-Phospho-D-ribosyl)imidazole-4-carboxamide + D-erythro-1-(Imidazol-4-yl)glycerol 3-phosphate + L-glutamate + H+ | cytosol | 2.4.2.- | 752785.3.1038_7.peg | -
imidazoleglycerol-phosphate dehydratase | D-erythro-1-(Imidazol-4-yl)glycerol 3-phosphate -> H2O + 3-(Imidazol-4-yl)-2-oxopropyl phosphate | cytosol | 4.2.1.19 | 752785.3.1039_11_8.peg | -
Histidinol-phosphate aminotransferase (EC 2.6.1.9) | 2-Oxoglutarate + L-Histidinol phosphate <-> L-glutamate + 3-(Imidazol-4-yl)-2-oxopropyl phosphate | cytosol | 2.6.1.9 | 752785.3.1040_9.peg | -
formimidoylglutamase | N-Formimidoyl-L-glutamate + H2O + H+ -> Formamide + L-glutamate | cytosol | 3.5.3.8 | EC54115_RS14615 | -
histidinol-phosphatase | H2O + L-Histidinol phosphate -> L-Histidinol + phosphate | cytosol | 3.1.3.15 | 752785.3.1039_11_8.peg | -
histidinol dehydrogenase | H2O + L-Histidinol + 2 NAD+ -> 3 H+ + L-histidine + 2 NADH | cytosol | 1.1.1.23 | 752785.3.1041_15.peg | -
Histidine Decarboxylase | H+ + L-histidine -> CO2 + Histamine | cytosol | 4.1.1.22, 4.1.1.28 | EC54115_RS02150 or WP_001005579.1 | -
L-histidinol:NAD+ oxidoreductase | L-Histidinol + NAD+ <-> H+ + L-Histidinal + NADH | cytosol | - | (WP_000009585.1 or EC54115_RS19165) or (EC54115_RS19165 or WP_000009585.1) | -
L-histidinal:NAD+ oxidoreductase | H2O + L-Histidinal + NAD+ -> 2 H+ + L-histidine + NADH | cytosol | - | (EC54115_RS19165 or WP_000009585.1) or (EC54115_RS19165 or WP_000009585.1) | -
Imidazole Acetaldeyde Dehydrogenase | H2O + imidazole-4-acetaldehyde + NAD+ -> 2 H+ + imidazol-4-ylacetate + NADH | cytosol | 1.2.1.3 | WP_000153502.1 or WP_000183978.1 or WP_001225331.1 or WP_001075699.1 or WP_000115932.1 | -
iad[c] amidohydrolase | H2O + Indole-3-acetamide -> indole-3-acetate + Ammonium | cytosol | 3.5.1.4 | EC54115_RS13780 | -
N-Formyl-L-aspartate amidohydrolase | H2O + N-Formyl-L-aspartate <-> L-aspartate + Formate | cytosol | - | EC54115_RS06730 | -

Genes: 752785.3.1042_1.peg, EC54115_RS14615, EC54115_RS02150, WP_001005579.1, 752785.3.1041_15.peg, WP_000009585.1, EC54115_RS19165, 752785.3.1039_11_8.peg, 752785.3.1040_9.peg, 752785.3.1038_7.peg, WP_000153502.1, WP_000183978.1, WP_001225331.1, WP_001075699.1, WP_000115932.1, EC54115_RS13780, EC54115_RS06730, 752785.3.1035_5_4.peg, 752785.3.1037_6.peg

Subsystem: Histidine metabolism